iML1515_NMN_GAPN_anaerobic (SystemsBioinformatics/CatProductsAnalysis): Lipopolysaccharide Biosynthesis / Recycling
Organism: Escherichia coli str. K-12 substr. MG1655
72 reactions and 59 genes.
The model file names no subsystems; reactions are grouped by the subsystem or pathway that their identifiers have in BiGG, VMH, KEGG or MetaCyc, so a group may be only a fragment of its pathway.

1. Sedoheptulose 7-phosphate isomerase, EC 5.3.1.28
   Sedoheptulose 7-phosphate -> D-Glycero-D-manno-heptose 7-phosphate  (cytosol)
   Genes: gmhA [b0222]
   KEGG R05645, R09768; MetaNetX MNXR139387

2. D-glycero-D-manno-heptose 7-phosphate kinase
   ATP + D-Glycero-D-manno-heptose 7-phosphate -> ADP + D-Glycero-D-manno-heptose 1,7-bisphosphate + H+  (cytosol)
   Genes: hldE [b3052]
   MetaNetX MNXR143147

3. D-glycero-D-manno-heptose 1,7-bisphosphate phosphatase
   D-Glycero-D-manno-heptose 1,7-bisphosphate + H2O -> D-Glycero-D-manno-heptose 1-phosphate + Phosphate  (cytosol)
   Genes: gmhB [b0200]
   MetaNetX MNXR100380

4. D-glycero-D-manno-hepose 1-phosphate adenyltransferase, EC 2.7.7.70
   ATP + D-Glycero-D-manno-heptose 1-phosphate + H+ -> ADP-D-glycero-D-manno-heptose + Diphosphate  (cytosol)
   Genes: hldE [b3052]
   Rhea 27468, 27466; KEGG R05644; MetaNetX MNXR100378

5. ADP-D-glycero-D-manno-heptose epimerase, EC 5.1.3.20
   ADP-D-glycero-D-manno-heptose -> ADP-L-glycero-D-manno-heptose  (cytosol)
   Genes: rfaD [b3619]
   Rhea 17579, 17578; KEGG R05176; MetaNetX MNXR95551

6. Heptosyltransferase IV (LPS core synthesis), EC 2.4.1.56
   ADP-L-glycero-D-manno-heptose + Glucosyl-glucosyl-galactosyl-glucosyl-inner core oligosaccharide lipid A -> ADP + Core oligosaccharide lipid A + H+  (cytosol)
   Genes: waaU [b3623]
   MetaNetX MNXR100607

7. Core oligosaccharide lipid A transport via ABC system (periplasm)
   ATP [cytosol] + Core oligosaccharide lipid A [cytosol] + H2O [cytosol] -> ADP [cytosol] + Core oligosaccharide lipid A [periplasm] + H+ [cytosol] + Phosphate [cytosol]
   Genes: msbA [b0914]
   MetaNetX MNXR96844

8. O16 anitgen (x4) ligase (periplasm)
   Core oligosaccharide lipid A + (O16 antigen)x4 undecaprenyl diphosphate -> H+ + (O16 antigen)x4 core oligosaccharide lipid A + Undecaprenyl diphosphate  (periplasm)
   Genes: waaL [b3622]
   MetaNetX MNXR143257

9. O16 antigen (x4) core oligosaccharide lipid A transport via ABC system (periplasm to extracellular)
   ATP [cytosol] + H2O [cytosol] + (O16 antigen)x4 core oligosaccharide lipid A [periplasm] -> ADP [cytosol] + H+ [cytosol] + (O16 antigen)x4 core oligosaccharide lipid A [extracellular space] + Phosphate [cytosol]
   Genes: lptG [b4262] and lptF [b4261] and lptC [b3199] and lptB [b3201] and lptA [b3200] and lptD [b0054] and lptE [b0641]
   MetaNetX MNXR102075

10. Lipid A core kinase (periplasm)
   Core oligosaccharide lipid A + Undecaprenyl diphosphate -> Core oligosaccharide lipid A diphosphate + Undecaprenyl phosphate  (periplasm)
   Genes: lpxT [b2174]
   MetaNetX MNXR96842

11. Core oligosaccharide lipid A diphosphate transport via ABC system (periplasm to extracellular)
   ATP [cytosol] + Core oligosaccharide lipid A diphosphate [periplasm] + H2O [cytosol] -> ADP [cytosol] + Core oligosaccharide lipid A diphosphate [extracellular space] + H+ [cytosol] + Phosphate [cytosol]
   Genes: lptG [b4262] and lptF [b4261] and lptC [b3199] and lptB [b3201] and lptA [b3200] and lptD [b0054] and lptE [b0641]
   MetaNetX MNXR96843

12. Undecaprenyl phosphate transport (cytoplasm to periplasm)
   Undecaprenyl phosphate [periplasm] -> Undecaprenyl phosphate [cytosol]
   MetaNetX MNXR105045

13. Undecaprenyl phosphate-L-Ara4FN transferase
   Undecaprenyl phosphate + Uridine 5''-diphospho-{beta}-4-deoxy-4-formamido-L-arabinose -> Undecaprenyl phosphate-4-amino-4-formyl-L-arabinose + UDP  (cytosol)
   Genes: arnC [b2254]
   MetaNetX MNXR105133

14. Undecaprenyl phosphate-L-Ara4FN formylase
   H2O + Undecaprenyl phosphate-4-amino-4-formyl-L-arabinose -> Formate + Undecaprenyl phosphate-4-amino-4-deoxy-L-arabinose  (cytosol)
   Genes: arnD [b2256]
   MetaNetX MNXR105132

15. Transport (cytoplasm to periplasm)
   Undecaprenyl phosphate-4-amino-4-deoxy-L-arabinose [cytosol] -> Undecaprenyl phosphate-4-amino-4-deoxy-L-arabinose [periplasm]
   Genes: arnF [b2258] and arnE [b4544]
   MetaNetX MNXR105114

16. 4-amino-4-deoxy-L-arabinotransferase (LPS lipid A modification, periplasmic face of membrane))
   Core oligosaccharide lipid A + Undecaprenyl phosphate-4-amino-4-deoxy-L-arabinose -> 4-Amino-4-deoxy-L-arabinose modified core oligosaccharide lipid A + Undecaprenyl phosphate  (periplasm)
   Genes: arnT [b2257]
   MetaNetX MNXR100954

17. Arabinose modified core oligosaccharide lipid A transport via ABC system (periplasm to extracellular)
   4-Amino-4-deoxy-L-arabinose modified core oligosaccharide lipid A [periplasm] + ATP [cytosol] + H2O [cytosol] -> 4-Amino-4-deoxy-L-arabinose modified core oligosaccharide lipid A [extracellular space] + ADP [cytosol] + H+ [cytosol] + Phosphate [cytosol]
   Genes: lptG [b4262] and lptF [b4261] and lptC [b3199] and lptB [b3201] and lptA [b3200] and lptD [b0054] and lptE [b0641]
   MetaNetX MNXR95378

18. Enterobacterial common antigen (x4) O-antigen ligase (periplasm)
   Core oligosaccharide lipid A + (enterobacterial common antigen)x4 undecaprenyl-diphosphate -> (enterobacterial common antigen)x4 core oligosaccharide lipid A + H+ + Undecaprenyl diphosphate  (periplasm)
   Genes: waaL [b3622]
   MetaNetX MNXR142825

19. Enterobacterial common antigen (x4) core oligosaccharide lipid A transport via ABC system (periplasm to extracellular)
   ATP [cytosol] + (enterobacterial common antigen)x4 core oligosaccharide lipid A [periplasm] + H2O [cytosol] -> ADP [cytosol] + (enterobacterial common antigen)x4 core oligosaccharide lipid A [extracellular space] + H+ [cytosol] + Phosphate [cytosol]
   Genes: lptG [b4262] and lptF [b4261] and lptC [b3199] and lptB [b3201] and lptA [b3200] and lptD [b0054] and lptE [b0641]
   MetaNetX MNXR97871

20. Core oligosaccharide lipid A transport via ABC system (periplasm to extracellular)
   ATP [cytosol] + Core oligosaccharide lipid A [periplasm] + H2O [cytosol] -> ADP [cytosol] + Core oligosaccharide lipid A [extracellular space] + H+ [cytosol] + Phosphate [cytosol]
   Genes: lptE [b0641] and lptA [b3200] and lptG [b4262] and lptB [b3201] and lptC [b3199] and lptD [b0054] and lptF [b4261]
   MetaNetX MNXR96845

21. Core oligosaccharide lipid A:hexadecanoate transferase (n-C16:0) (extracellular membrane)
   Core oligosaccharide lipid A + H+ + Hexadecanoate (n-C16:0) -> H2O + Hepta-acylated core oligosaccharide lipid A (E. coli)  (extracellular space)
   Genes: pagP [b0622]
   MetaNetX MNXR101078

22. Heptosyltransferase I (LPS core synthesis), EC 2.4
   ADP-L-glycero-D-manno-heptose + KDO(2)-lipid (A) -> ADP + H+ + Heptosyl-kdo2-lipidA  (cytosol)
   Genes: waaC [b3621]
   Rhea 28404, 28405; MetaNetX MNXR100602

23. Heptosyltransferase II (LPS core synthesis), EC 2
   ADP-L-glycero-D-manno-heptose + Heptosyl-kdo2-lipidA -> ADP + H+ + Heptosyl-heptosyl-kdo2-lipidA  (cytosol)
   Genes: waaF [b3620]
   Rhea 28539, 28540; MetaNetX MNXR100604

24. LPS heptose kinase I (LPS core synthesis)
   ATP + Heptosyl-heptosyl-kdo2-lipidA -> ADP + H+ + Phospho-heptosyl-heptosyl-kdo2-lipidA  (cytosol)
   Genes: waaP [b3630]
   MetaNetX MNXR138511

25. Heptosyltransferase III (LPS core synthesis)
   ADP-L-glycero-D-manno-heptose + Phospho-heptosyl-heptosyl-kdo2-lipidA -> ADP + H+ + Heptosyl-phospho-heptosyl-heptosyl-kdo2-lipidA  (cytosol)
   Genes: waaQ [b3632]
   MetaNetX MNXR100606

26. LPS heptose kinase II (LPS core synthesis)
   ATP + Heptosyl-phospho-heptosyl-heptosyl-kdo2-lipidA -> ADP + H+ + Phospho-heptosyl-phospho-heptosyl-heptosyl-kdo2-lipidA  (cytosol)
   Genes: waaY [b3625]
   MetaNetX MNXR138512

27. 3-deoxy-D-manno-octulosonic acid transferase III (LPS core biosynthesis)
   CMP-3-deoxy-D-manno-octulosonate + Phospho-heptosyl-phospho-heptosyl-heptosyl-kdo2-lipidA -> CMP + H+ + Kdo-phospho-heptosyl-phospho-heptosyl-heptosyl-kdo2-lipidA  (cytosol)
   Genes: waaZ [b3624]
   MetaNetX MNXR101686

28. Rhamnosyltransferase I (LPS core biosynthesis)
   DTDP-L-rhamnose + Kdo-phospho-heptosyl-phospho-heptosyl-heptosyl-kdo2-lipidA -> DTDP + H+ + Inner core oligosaccharide lipid A (E coli)  (cytosol)
   Genes: waaS [b3629]
   MetaNetX MNXR104025

29. Glucosyltransferase I (LPS core synthesis)
   Inner core oligosaccharide lipid A (E coli) + UDPglucose -> Glucosyl-inner core oligosaccharide lipid A + H+ + UDP  (cytosol)
   Genes: waaG [b3631]
   MetaNetX MNXR143137

30. Galactosyltransferase I (LPS core synthesis)
   Glucosyl-inner core oligosaccharide lipid A + UDPglucose -> Galactosyl-glucosyl-inner core oligosaccharide lipid A + H+ + UDP  (cytosol)
   Genes: waaB [b3628]
   MetaNetX MNXR143120

31. Glucosyltransferase II (LPS core synthesis)
   Galactosyl-glucosyl-inner core oligosaccharide lipid A + UDPglucose -> Glucosyl-galactosyl-glucosyl-inner core oligosaccharide lipid A + H+ + UDP  (cytosol)
   Genes: waaO [b3627]
   MetaNetX MNXR143138

32. Glucosyltransferase III (LPS core synthesis)
   Glucosyl-galactosyl-glucosyl-inner core oligosaccharide lipid A + UDPglucose -> Glucosyl-glucosyl-galactosyl-glucosyl-inner core oligosaccharide lipid A + H+ + UDP  (cytosol)
   Genes: waaJ [b3626]
   MetaNetX MNXR143139

33. 3-deoxy -D-manno-octulosonic -acid 8-phosphate synthase, EC 2.5.1.55
   D-Arabinose 5-phosphate + H2O + Phosphoenolpyruvate -> 3-Deoxy-D-manno-octulosonate 8-phosphate + Phosphate  (cytosol)
   Genes: kdsA [b1215]
   Rhea 14054, 14053; KEGG R03254; MetaNetX MNXR141202

34. 3-deoxy-manno-octulosonate-8-phosphatase, EC 3.1.3.45
   H2O + 3-Deoxy-D-manno-octulosonate 8-phosphate -> 3-Deoxy-D-manno-2-octulosonate + Phosphate  (cytosol)
   Genes: kdsC [b3198]
   Rhea 11501, 11503; MetaNetX MNXR141191

35. 3-deoxy-manno-octulosonate cytidylyltransferase, EC 2.7.7.38
   CTP + 3-Deoxy-D-manno-2-octulosonate -> CMP-3-deoxy-D-manno-octulosonate + Diphosphate  (cytosol)
   Genes: kdsB [b0918]
   Rhea 23449, 23448; MetaNetX MNXR100932

36. 3-deoxy-D-manno-octulosonic acid transferase, EC 2.4.99.12
   CMP-3-deoxy-D-manno-octulosonate + 2,3,2'3'-Tetrakis(beta-hydroxymyristoyl)-D-glucosaminyl-1,6-beta-D-glucosamine 1,4'-bisphosphate -> CMP + H+ + KDO-lipid IV(A)  (cytosol)
   Genes: waaA [b3633]
   Rhea 28067, 28068; KEGG R04658; MetaNetX MNXR101683

37. 3-deoxy-D-manno-octulosonic acid transferase, EC 2.4.99.13
   CMP-3-deoxy-D-manno-octulosonate + KDO-lipid IV(A) -> CMP + H+ + KDO(2)-lipid IV(A)  (cytosol)
   Genes: waaA [b3633]
   Rhea 28063, 28062; KEGG R05074, R06285; MetaNetX MNXR101684

38. Endotoxin Synthesis (lauroyl transferase), EC 2.3.1.241
   Dodecanoyl-ACP (n-C12:0ACP) + KDO(2)-lipid IV(A) -> Acyl carrier protein + KDO(2)-lipid IV(A) with laurate  (cytosol)
   Genes: lpxL [b1054]
   MetaNetX MNXR97899

39. UDP-N-acetylglucosamine acyltransferase, EC 2.3.1.129
   (R)-3-Hydroxytetradecanoyl-[acyl-carrier protein] + UDP-N-acetyl-D-glucosamine <-> Acyl carrier protein + UDP-3-O-(3-hydroxytetradecanoyl)-N-acetylglucosamine  (cytosol)
   Genes: acpP [b1094] and lpxA [b0181]
   KEGG R04567; MetaNetX MNXR105028

40. UDP-3-O-acetylglucosamine deacetylase, EC 3.5.1.108
   H2O + UDP-3-O-(3-hydroxytetradecanoyl)-N-acetylglucosamine -> Acetate + UDP-3-O-(3-hydroxytetradecanoyl)-D-glucosamine  (cytosol)
   Genes: lpxC [b0096]
   Rhea 25212, 25209; KEGG R04587; MetaNetX MNXR105110

41. UDP-3-O-(3-hydroxymyristoyl)glucosamine acyltransferase, EC 2.3.1.191
   (R)-3-Hydroxytetradecanoyl-[acyl-carrier protein] + UDP-3-O-(3-hydroxytetradecanoyl)-D-glucosamine -> Acyl carrier protein + H+ + UDP-2,3-bis(3-hydroxytetradecanoyl)glucosamine  (cytosol)
   Genes: lpxD [b0179]
   KEGG R04550; MetaNetX MNXR105007

42. UDP-sugar hydrolase, EC 3.6.1.54
   H2O + UDP-2,3-bis(3-hydroxytetradecanoyl)glucosamine -> 2 H+ + 2,3-Bis(3-hydroxytetradecanoyl)-beta-D-glucosaminyl 1-phosphate + UMP  (cytosol)
   Genes: lpxH [b0524]
   Rhea 25216, 25215; KEGG R04549; MetaNetX MNXR105170

43. Lipid A disaccaride synthase, EC 2.4.1.182
   2,3-Bis(3-hydroxytetradecanoyl)-beta-D-glucosaminyl 1-phosphate + UDP-2,3-bis(3-hydroxytetradecanoyl)glucosamine -> H+ + Lipid A Disaccharide + UDP  (cytosol)
   Genes: lpxB [b0182]
   Rhea 22668, 22669; KEGG R04606; MetaNetX MNXR101119

44. Tetraacyldisaccharide 4'kinase, EC 2.7.1.130
   ATP + Lipid A Disaccharide -> ADP + H+ + 2,3,2'3'-Tetrakis(beta-hydroxymyristoyl)-D-glucosaminyl-1,6-beta-D-glucosamine 1,4'-bisphosphate  (cytosol)
   Genes: lpxK [b0915]
   Rhea 20702, 20701; KEGG R04657; MetaNetX MNXR104762

45. Endotoxin Synthesis (myristoyl transferase), EC 2.3.1.243
   KDO(2)-lipid IV(A) with laurate + Myristoyl-ACP (n-C14:0ACP) -> Acyl carrier protein + KDO(2)-lipid (A)  (cytosol)
   Genes: lpxM [b1855]
   MetaNetX MNXR97901

46. Lipid A transport via ABC system (periplasm)
   ATP [cytosol] + H2O [cytosol] + KDO(2)-lipid (A) [cytosol] -> ADP [cytosol] + H+ [cytosol] + KDO(2)-lipid (A) [periplasm] + Phosphate [cytosol]
   Genes: msbA [b0914]
   Rhea 35251, 35254; MetaNetX MNXR101082

47. Phosphoethanolamine transferase (c-C16:1)
   KDO(2)-lipid (A) + Phosphatidylethanolamine (dihexadec-9enoyl, n-C16:1) -> 1,2-Diacyl-sn-glycerol (dihexadec-9-enoyl, n-C16:1) + Phosphoethanolamine KDO(2)-lipid (A)  (periplasm)
   Genes: eptB [b3546]
   MetaNetX MNXR102499

48. Phosphoethanolamine lipid A transport via ABC system (periplasm to extracellular)
   ATP [cytosol] + Phosphoethanolamine KDO(2)-lipid (A) [periplasm] + H2O [cytosol] -> ADP [cytosol] + Phosphoethanolamine KDO(2)-lipid (A) [extracellular space] + H+ [cytosol] + Phosphate [cytosol]
   Genes: lptG [b4262] and lptF [b4261] and lptC [b3199] and lptB [b3201] and lptA [b3200] and lptD [b0054] and lptE [b0641]
   MetaNetX MNXR97922

49. Lipid A transport via ABC system (periplasm to extracellular)
   ATP [cytosol] + H2O [cytosol] + KDO(2)-lipid (A) [periplasm] -> ADP [cytosol] + H+ [cytosol] + KDO(2)-lipid (A) [extracellular space] + Phosphate [cytosol]
   Genes: lptG [b4262] and lptF [b4261] and lptC [b3199] and lptB [b3201] and lptA [b3200] and lptD [b0054] and lptE [b0641]
   MetaNetX MNXR101083

50. Lipid A:hexadecanoate transferase (n-C16:0) (extracellular membrane)
   H+ + Hexadecanoate (n-C16:0) + KDO(2)-lipid (A) -> H2O + Hepta-acylated KDO(2)-lipid (A)  (extracellular space)
   Genes: pagP [b0622]
   MetaNetX MNXR101079

51. Phosphoethanolamine transferase (c-C16:1)
   KDO(2)-lipid (A) + Phosphatidylethanolamine (dioctadec-11-enoyl, n-C18:1) -> 1,2-Diacyl-sn-glycerol (dioctadec-11-enoyl, n-C18:1) + Phosphoethanolamine KDO(2)-lipid (A)  (periplasm)
   Genes: eptB [b3546]
   MetaNetX MNXR102500

52. Endotoxin Synthesis (palmitoleoyl ACP)
   Cis-hexadec-9-enoyl-[acyl-carrier protein] (n-C16:1) + KDO(2)-lipid IV(A) -> Acyl carrier protein + KDO(2)-lipid IV(A) with palmitoleoyl  (cytosol)
   Genes: lpxP [b2378]
   MetaNetX MNXR97903

53. Endotoxin Synthesis (myristoyl transferase)
   KDO(2)-lipid IV(A) with palmitoleoyl + Myristoyl-ACP (n-C14:0ACP) -> Acyl carrier protein + Cold adapted KDO(2)-lipid (A)  (cytosol)
   Genes: lpxM [b1855]
   MetaNetX MNXR97904

54. Lipid (cold) A transport via ABC system (periplasm)
   ATP [cytosol] + H2O [cytosol] + Cold adapted KDO(2)-lipid (A) [cytosol] -> ADP [cytosol] + H+ [cytosol] + Cold adapted KDO(2)-lipid (A) [periplasm] + Phosphate [cytosol]
   Genes: msbA [b0914]
   MetaNetX MNXR101077

55. Cold lipid A transport via ABC system (periplasm to extracellular)
   ATP [cytosol] + H2O [cytosol] + Cold adapted KDO(2)-lipid (A) [periplasm] -> ADP [cytosol] + H+ [cytosol] + Cold adapted KDO(2)-lipid (A) [extracellular space] + Phosphate [cytosol]
   Genes: lptG [b4262] and lptF [b4261] and lptC [b3199] and lptB [b3201] and lptA [b3200] and lptD [b0054] and lptE [b0641]
   MetaNetX MNXR96766

56. Enterobacterial common antigen transferase (flippase, cytoplasm to periplasm)
   Undecaprenyl-diphospho N-acetylglucosamine-N-acetylmannosaminuronate-N-acetamido-4,6-dideoxy-D-galactose [cytosol] -> Undecaprenyl-diphospho N-acetylglucosamine-N-acetylmannosaminuronate-N-acetamido-4,6-dideoxy-D-galactose [periplasm]
   Genes: wzxE [b3792]
   MetaNetX MNXR97878

57. Enterobacterial common antigen polymerase (periplasm)
   2 Undecaprenyl-diphospho N-acetylglucosamine-N-acetylmannosaminuronate-N-acetamido-4,6-dideoxy-D-galactose -> (enterobacterial common antigen)x2 undecaprenyl-diphosphate + H+ + Undecaprenyl diphosphate  (periplasm)
   Genes: wzzE [b3785] and wzyE [b3793]
   MetaNetX MNXR97874

58. Enterobacterial common antigen polymerase (periplasm)
   (enterobacterial common antigen)x2 undecaprenyl-diphosphate + Undecaprenyl-diphospho N-acetylglucosamine-N-acetylmannosaminuronate-N-acetamido-4,6-dideoxy-D-galactose -> (enterobacterial common antigen)x3 undecaprenyl-diphosphate + H+ + Undecaprenyl diphosphate  (periplasm)
   Genes: wzzE [b3785] and wzyE [b3793]
   MetaNetX MNXR142826

59. Enterobacterial common antigen polymerase (periplasm)
   (enterobacterial common antigen)x3 undecaprenyl-diphosphate + Undecaprenyl-diphospho N-acetylglucosamine-N-acetylmannosaminuronate-N-acetamido-4,6-dideoxy-D-galactose -> (enterobacterial common antigen)x4 undecaprenyl-diphosphate + H+ + Undecaprenyl diphosphate  (periplasm)
   Genes: wzzE [b3785] and wzyE [b3793]
   MetaNetX MNXR142827

60. Rhamanosyl-N-acetylglucosamyl-undecaprenyl diphosphate O-acetyltransferase (LPS O16 antigen biosynthesis)
   Acetyl-CoA + Rhamanosyl-N-acetylglucosamyl-undecaprenyl diphosphate -> O-acetyl-rhamanosyl-N-acetylglucosamyl-undecaprenyl diphosphate + Coenzyme A  (cytosol)
   Genes: wbbJ [b2033]
   MetaNetX MNXR102081

61. Glucosyltransferase I (LPS O16 antigen biosynthesis)
   O-acetyl-rhamanosyl-N-acetylglucosamyl-undecaprenyl diphosphate + UDPglucose -> Glucosyl-O-acetyl-rhamanosyl-N-acetylglucosamyl-undecaprenyl diphosphate + H+ + UDP  (cytosol)
   Genes: wbbK [b2032]
   MetaNetX MNXR143258

62. Galactofuranosyltransferase (LPS O16 antigen biosynthesis)
   Glucosyl-O-acetyl-rhamanosyl-N-acetylglucosamyl-undecaprenyl diphosphate + UDP-D-galacto-1,4-furanose -> Galactofuranosyl-glucosyl-O-acetyl-rhamanosyl-N-acetylglucosamyl-undecaprenyl diphosphate + H+ + UDP  (cytosol)
   Genes: wbbI [b2034]
   MetaNetX MNXR102085

63. Glucosyltransferase II (LPS O16 antigen biosynthesis)
   Galactofuranosyl-glucosyl-O-acetyl-rhamanosyl-N-acetylglucosamyl-undecaprenyl diphosphate + UDPglucose -> H+ + O16 antigen undecaprenyl diphosphate + UDP  (cytosol)
   MetaNetX MNXR143259

64. O16 antigen (flippase, cytoplasm to periplasm)
   O16 antigen undecaprenyl diphosphate [cytosol] -> O16 antigen undecaprenyl diphosphate [periplasm]
   Genes: rfbX [b2037]
   MetaNetX MNXR102082

65. O16 antigen polymerase (periplasm)
   (O16 antigen)x2 undecaprenyl diphosphate + O16 antigen undecaprenyl diphosphate -> H+ + (O16 antigen)x3 undecaprenyl diphosphate + Undecaprenyl diphosphate  (periplasm)
   Genes: wzzB [b2027] and wbbH [b2035]
   MetaNetX MNXR138661

66. O16 antigen polymerase (periplasm)
   (O16 antigen)x3 undecaprenyl diphosphate + O16 antigen undecaprenyl diphosphate -> H+ + (O16 antigen)x4 undecaprenyl diphosphate + Undecaprenyl diphosphate  (periplasm)
   Genes: wzzB [b2027] and wbbH [b2035]
   MetaNetX MNXR138662

67. O16 antigen polymerase (periplasm)
   2 O16 antigen undecaprenyl diphosphate -> H+ + (O16 antigen)x2 undecaprenyl diphosphate + Undecaprenyl diphosphate  (periplasm)
   Genes: wzzB [b2027] and wbbH [b2035]
   MetaNetX MNXR102078

68. UDP-glucuronate C-4'' decarboxylase, EC 1.1.1.305
   Nicotinamide adenine dinucleotide + UDP-D-glucuronate -> CO2 + Nicotinamide adenine dinucleotide - reduced + UDP-4-keto-pyranose  (cytosol)
   Genes: arnA [b2255]
   Rhea 24703, 24705; KEGG R07658; MetaNetX MNXR105064

69. UDP-4''-ketopentose:UDP-4-amino-4-deoxy-L-arabinose aminotransferase, EC 2.6.1.87
   L-Glutamate + UDP-4-keto-pyranose <-> 2-Oxoglutarate + Uridine 5''-diphospho-{beta}-4-deoxy-4-amino-L-arabinose  (cytosol)
   Genes: arnB [b2253]
   Rhea 24712, 24710; KEGG R07659; MetaNetX MNXR105074

70. UDP-L-Ara4N formyltransferase, EC 2.1.2.13
   10-Formyltetrahydrofolate + Uridine 5''-diphospho-{beta}-4-deoxy-4-amino-L-arabinose -> H+ + 5,6,7,8-Tetrahydrofolate + Uridine 5''-diphospho-{beta}-4-deoxy-4-formamido-L-arabinose  (cytosol)
   Genes: arnA [b2255]
   Rhea 24708, 24706; KEGG R07660; MetaNetX MNXR105113

71. KDO(2)-lipid IV A transport via ABC system (periplasm to extracellular)
   ATP [cytosol] + H2O [cytosol] + KDO(2)-lipid IV(A) [periplasm] -> ADP [cytosol] + H+ [cytosol] + KDO(2)-lipid IV(A) [extracellular space] + Phosphate [cytosol]
   Genes: lptG [b4262] and lptF [b4261] and lptC [b3199] and lptB [b3201] and lptA [b3200] and lptD [b0054] and lptE [b0641]
   MetaNetX MNXR100900

72. 3-hydroxybenzoyl-CoA thioesterase
   3-hydroxybenzoyl-CoA + H2O -> 3-Hydroxybenzoate + Coenzyme A  (cytosol)
   Genes: entH [b0597]